Lipopolysaccharide biosynthesis in Pseudomonas aeruginosa (strain LESB58)
Subsystem of Path2Models BMID000000141243, a genome-scale metabolic model of Pseudomonas aeruginosa (strain LESB58). It holds 19 reactions and 31 genes.
The model assigns no subsystems; reactions are grouped by the KEGG pathway of their KEGG reaction, so a group may be only a fragment of its pathway. Arrows are two-way because the pipeline did not curate directions.

1. D-glycero-beta-D-manno-heptose-7-phosphate aldose-ketose-isomerase, EC 5.3.1.28
   sedoheptulose 7-phosphate(2-) <-> D-glycero-beta-D-manno-heptose 7-phosphate  (intracellular)
   Genes: PLES_48041

2. ATP:D-glycero-beta-D-manno-heptose 7-phosphate 1-phosphotransferase, EC 2.7.1.167
   H(+) + D-glycero-beta-D-manno-heptose 1,7-bisphosphate + ADP <-> D-glycero-beta-D-manno-heptose 7-phosphate + ATP  (intracellular)
   Genes: PLES_53851

3. D-glycero-beta-D-manno-heptose 1,7-bisphosphate 7-phosphohydrolase, EC 3.1.3.82
   D-glycero-beta-D-manno-heptose 1,7-bisphosphate + H2O <-> D-glycero-beta-D-manno-heptose 1-phosphate + phosphate  (intracellular)
   Genes: PLES_00051 or MetaCyc_GHJW_6_MONOMER

4. ATP:D-glycero-beta-D-manno-heptose 1-phosphate adenylyltransferase, EC 2.7.7.70
   H(+) + D-glycero-beta-D-manno-heptose 1-phosphate + ATP <-> diphosphate(3-) + ADP-D-glycero-D-manno-heptose(2-)  (intracellular)
   Genes: PLES_53851 or MetaCyc_GHJW_5474_MONOMER

5. ADP-D-glycero-D-manno-heptose 6-epimerase, EC 5.1.3.20
   ADP-D-glycero-D-manno-heptose(2-) <-> ADP-L-glycero-beta-D-manno-heptose  (intracellular)
   Genes: PLES_17271 or MetaCyc_GHJW_1746_MONOMER

6. CTP:3-deoxy-D-manno-octulosonate cytidylyltransferase, EC 2.7.7.38
   H(+) + diphosphate(3-) + CMP-3-deoxy-D-manno-octulosonate <-> CTP(3-) + 3-deoxy-D-manno-octulosonate  (intracellular)
   Genes: PLES_20831 or MetaCyc_GHJW_2114_MONOMER

7. 3-Deoxy-D-manno-octulosonate-8-phosphate 8-phosphohydrolase, EC 3.1.3.45
   phosphate + 3-deoxy-D-manno-octulosonate <-> 8-phosphonato-3-deoxy-D-manno-oct-2-ulosonate(3-) + H2O  (intracellular)
   Genes: PLES_48371 or MetaCyc_GHJW_4904_MONOMER

8. phosphoenolpyruvate:D-arabinose-5-phosphate C-(1-carboxyvinyl)transferase (phosphate-hydrolysing, 2-carboxy-2-oxoethyl-forming), EC 2.5.1.55, 4.1.2.16
   D-arabinose 5-phosphate + H2O + phosphoenolpyruvate <-> 8-phosphonato-3-deoxy-D-manno-oct-2-ulosonate(3-) + phosphate  (intracellular)
   Genes: PLES_13991 or PLES_26401 or MetaCyc_GHJW_1416_MONOMER or MetaCyc_GHJW_2680_MONOMER

9. R05146, EC 2.3.1.-
   (KDO)2-(lauroyl)-lipid IVA + holo-[acyl-carrier protein] <-> a dodecanoyl-[acp] + (KDO)2-lipid IVA  (intracellular)
   Genes: PLES_00101 or PLES_18251 or MetaCyc_GHJW_11_MONOMER or MetaCyc_GHJW_1848_MONOMER

10. CMP-3-deoxy-D-manno-oct-2-ulosonate:(KDO)-lipid IVA 3-deoxy-D-manno-oct-2-ulosonate transferase, EC 2.4.99.13
   H(+) + CMP + (KDO)2-lipid IVA <-> (KDO)-lipid IVA + CMP-3-deoxy-D-manno-octulosonate  (intracellular)
   Genes: PLES_53761 or MetaCyc_GHJW_5465_MONOMER

11. CMP-3-deoxy-D-manno-oct-2-ulosonate:lipid IVA 3-deoxy-D-manno-oct-2-ulosonate transferase, EC 2.4.99.12
   H(+) + (KDO)-lipid IVA + CMP <-> lipid IVA(4-) + CMP-3-deoxy-D-manno-octulosonate  (intracellular)
   Genes: PLES_53761 or MetaCyc_GHJW_5465_MONOMER

12. ATP:2,3,2',3'-tetrakis(3-hydroxytetradecanoyl)-D-glucosaminyl-beta-D-1,6-glucosaminyl-alpha-phosphate 4-O'-phosphotransferase, EC 2.7.1.130
   H(+) + lipid IVA(4-) + ADP <-> lipid A disaccharide + ATP  (intracellular)
   Genes: PLES_20811 or MetaCyc_GHJW_2112_MONOMER

13. UDP-2,3-bis(3-hydroxytetradecanoyl)glucosamine:2,3-bis-(3-hydroxytetradecanoyl)-alpha-D-glucosaminyl-1-phosphate 2,3-bis(3-hydroxytetradecanoyl)-glucosaminyltransferase, EC 2.4.1.182
   H(+) + lipid A disaccharide + UDP <-> UDP-2,3-bis(3-hydroxytetradecanoyl)-D-glucosamine(2-) + lipid X(2-)  (intracellular)
   Genes: PLES_13921 or MetaCyc_GHJW_1409_MONOMER

14. UDP-2,3-bis[(3R)-3-hydroxymyristoyl]-alpha-D-glucosamine 2,3-bis[(3R)-3-hydroxymyristoyl]-beta-D-glucosaminyl 1-phosphate phosphohydrolase, EC 3.6.1.54
   2 H(+) + lipid X(2-) + UMP(2-) <-> UDP-2,3-bis(3-hydroxytetradecanoyl)-D-glucosamine(2-) + H2O  (intracellular)
   Genes: PLES_35371 or MetaCyc_GHJW_3585_MONOMER

15. (3R)-3-hydroxymyristoyl-[acyl-carrier protein]:UDP-3-O-[(3R)-3-hydroxymyristoyl]-alpha-D-glucosamine N-acetyltransferase, EC 2.3.1.191
   UDP-2,3-bis(3-hydroxytetradecanoyl)-D-glucosamine(2-) + holo-[acyl-carrier protein] <-> (3R)-3-Hydroxytetradecanoyl-[acyl-carrier protein] + UDP-3-O-[(3R)-3-hydroxytetradecanoyl]-D-glucosamine(1-)  (intracellular)
   Genes: PLES_13891

16. (R)-3-Hydroxytetradecanoly-[acyl-carrier-protein]:UDP-N-acetyl-glucosamine 3-O-(3-hydroxytetradecanoyl)transferase, EC 2.3.1.129
   UDP-3-O-[(3R)-3-hydroxytetradecanoyl]-N-acetyl-alpha-D-glucosamine + holo-[acyl-carrier protein] <-> (3R)-3-Hydroxytetradecanoyl-[acyl-carrier protein] + UDP-N-acetyl-alpha-D-glucosamine(2-)  (intracellular)
   Genes: PLES_13911

17. UDP-3-O-[(3R)-3-hydroxymyristoyl]-N-acetylglucosamine amidohydrolase, EC 3.5.1.108
   H2O + UDP-3-O-[(3R)-3-hydroxytetradecanoyl]-N-acetyl-alpha-D-glucosamine <-> UDP-3-O-[(3R)-3-hydroxytetradecanoyl]-D-glucosamine(1-) + acetate  (intracellular)
   Genes: PLES_47851 or MetaCyc_GHJW_4850_MONOMER

18. D-glycero-alpha-D-manno-heptose 1,7-bisphosphate 7-phosphohydrolase, EC 3.1.3.83
   H2O + D-glycero-alpha-D-manno-heptose 1,7-bisphosphate <-> D-glycero-alpha-D-manno-heptose 1-phosphate + phosphate  (intracellular)
   Genes: PLES_00051

19. D-glycero-alpha-D-manno-heptose 7-phosphate aldose-ketose-isomerase, EC 5.3.1.28
   sedoheptulose 7-phosphate(2-) <-> D-glycero-alpha-D-manno-heptose 7-phosphate  (intracellular)
   Genes: PLES_48041